cochliobolus_maize_leaf_community (niazchebuet/mazie_CH): Drug metabolism - other enzymes
Organism: an organism or community that the file does not name
4 reactions and 3 genes.
The model file names no subsystems; reactions are grouped by the subsystem or pathway that their identifiers have in BiGG, VMH, KEGG or MetaCyc, so a group may be only a fragment of its pathway.

reaction | equation | compartment | EC | gene rule | PMID
Inosine-5'-monophosphate dehydrogenase | Water + IMP + NAD+ <=> Xanthosine 5'-phosphate + NADH | cytosol | 1.1.1.205 | 266775 | -
Orotate phosphoribosyltransferase 1 | Orotate + 5-Phospho-alpha-D-ribose 1-diphosphate => Orotidine 5'-phosphate + Pyrophosphate | cytosol | 2.4.2.10 | 227536 | -
S-Adenosyl-L-methionine thiopurine S-methyltransferase | Thiopurine + S-Adenosyl-L-Methionine <=> 6-Methylmercaptopurine + Adenosyl-Homo-Cys | cytosol | - | GRMZM2G405178 | -
S-Adenosyl-L-methionine thiopurine S-methyltransferase | Thiopurine + S-Adenosyl-L-Methionine <=> 6-Methylmercaptopurine + Adenosyl-Homo-Cys | d | - | GRMZM2G405178 | -